Drug metabolism - other enzymes in an organism or community that the file does not name
Subsystem of Automatically generated from KEGG database (eljungqvist/eciGEL), a genome-scale metabolic model of an organism or community that the file does not name. It holds 20 reactions and 8 genes.

1. 5'-deoxy-5-fluorocytidine aminohydrolase, EC 3.5.4.5
   H2O + 5'-Deoxy-5-fluorocytidine + 0.743577 prot_AKU25795.1 → Ammonia + 5'-Deoxy-5-fluorouridine  (cytosol)
   Genes: IB49_04245
   Note: Included by getKEGGModelForOrganism (using HMMs)

2. 5'-deoxy-5-fluorouridine:phosphate deoxy-alpha-D-ribosyltransferase, EC 2.4.2.4
   Orthophosphate + 5'-Deoxy-5-fluorouridine + 1.25338 prot_AKU25653.1 → 5-FU + 5-Deoxyribose-1-phosphate  (cytosol)
   Genes: IB49_03360
   Note: Included by getKEGGModelForOrganism (using HMMs)

3. 5'-deoxy-5-fluorouridine:phosphate deoxy-alpha-D-ribosyltransferase (reversible), EC 2.4.2.4
   5-FU + 5-Deoxyribose-1-phosphate + 1.83362 prot_AKU25653.1 → Orthophosphate + 5'-Deoxy-5-fluorouridine  (cytosol)
   Genes: IB49_03360
   Note: Included by getKEGGModelForOrganism (using HMMs)

4. 5-fluorodeoxyuridine:phosphate deoxy-alpha-D-ribosyltransferase, EC 2.4.2.4
   2-Deoxy-D-ribose 1-phosphate + 5-FU + 1.157 prot_AKU25653.1 → Orthophosphate + 5-Fluorodeoxyuridine  (cytosol)
   Genes: IB49_03360
   Note: Included by getKEGGModelForOrganism (using HMMs)

5. 5-fluorodeoxyuridine:phosphate deoxy-alpha-D-ribosyltransferase (reversible), EC 2.4.2.4
   Orthophosphate + 5-Fluorodeoxyuridine + 1.58452 prot_AKU25653.1 → 2-Deoxy-D-ribose 1-phosphate + 5-FU  (cytosol)
   Genes: IB49_03360
   Note: Included by getKEGGModelForOrganism (using HMMs)

6. ATP:5-fluorodeoxyuridine 5'-phosphotransferase, EC 2.7.1.21
   ATP + 5-Fluorodeoxyuridine + 0.667249 prot_AKU26638.1 → ADP + H+ + 5-Fluorodeoxyuridine monophosphate  (cytosol)
   Genes: IB49_09450
   Note: Included by getKEGGModelForOrganism (using HMMs)

7. ATP:5-fluorouridine-diphosphate phosphotransferase, EC 2.7.4.6
   ATP + 5-Fluorouridine diphosphate + 0.0416671 prot_AKU25567.1 → ADP + 5-Fluorouridine triphosphate  (cytosol)
   Genes: IB49_02820
   Note: Included by getKEGGModelForOrganism (using HMMs)

8. ATP:5-fluorodeoxyuridine-diphosphate phosphotransferase, EC 2.7.4.6
   ATP + 5-Fluorodeoxyuridine diphosphate + 0.292334 prot_AKU25567.1 → ADP + 5-Fluorodeoxyuridine triphosphate  (cytosol)
   Genes: IB49_02820
   Note: Included by getKEGGModelForOrganism (using HMMs)

9. ATP:5-fluorouridine 5'-phosphotransferase, EC 2.7.1.48
   ATP + 5-Fluorouridine + 0.669032 prot_AKU25859.1 → ADP + 5-Fluorouridine monophosphate  (cytosol)
   Genes: IB49_04610
   Note: Included by getKEGGModelForOrganism (using HMMs)

10. ATP:5-fluorouridine 5'-phosphotransferase (reversible), EC 2.7.1.48
   ADP + 5-Fluorouridine monophosphate + 0.308263 prot_AKU25859.1 → ATP + 5-Fluorouridine  (cytosol)
   Genes: IB49_04610
   Note: Included by getKEGGModelForOrganism (using HMMs)

11. 6-thioinosine 5'-monophosphate:diphosphate phospho-D-ribosyltransferase, EC 2.4.2.8
   5-Phospho-alpha-D-ribose 1-diphosphate + 6-Mercaptopurine + 0.22891 prot_AKU26808.1 → Diphosphate + 6-Thioinosine-5'-monophosphate  (cytosol)
   Genes: IB49_10525
   Note: Included by getKEGGModelForOrganism (using HMMs)

12. 6-thioinosine 5'-monophosphate:diphosphate phospho-D-ribosyltransferase (reversible), EC 2.4.2.8
   Diphosphate + 6-Thioinosine-5'-monophosphate + 0.602857 prot_AKU26808.1 → 5-Phospho-alpha-D-ribose 1-diphosphate + 6-Mercaptopurine  (cytosol)
   Genes: IB49_10525
   Note: Included by getKEGGModelForOrganism (using HMMs)

13. 6-methylthiopurine 5'-monophosphate ribonucleotide:diphosphate phospho-D-ribosyltransferase, EC 2.4.2.8
   5-Phospho-alpha-D-ribose 1-diphosphate + 6-Methylmercaptopurine + 0.0216024 prot_AKU26808.1 → Diphosphate + 6-Methylthiopurine 5'-monophosphate ribonucleotide  (cytosol)
   Genes: IB49_10525
   Note: Included by getKEGGModelForOrganism (using HMMs)

14. 6-methylthiopurine 5'-monophosphate ribonucleotide:diphosphate phospho-D-ribosyltransferase (reversible), EC 2.4.2.8
   Diphosphate + 6-Methylthiopurine 5'-monophosphate ribonucleotide + 0.0476558 prot_AKU26808.1 → 5-Phospho-alpha-D-ribose 1-diphosphate + 6-Methylmercaptopurine  (cytosol)
   Genes: IB49_10525
   Note: Included by getKEGGModelForOrganism (using HMMs)

15. 6-thioguanosine monophosphate:diphosphate phospho-D-ribosyltransferase, EC 2.4.2.8
   3 H+ + 5-Phospho-alpha-D-ribose 1-diphosphate + Thioguanine + 0.0469587 prot_AKU26808.1 → Diphosphate + 6-Thioguanosine monophosphate  (cytosol)
   Genes: IB49_10525
   Note: Included by getKEGGModelForOrganism (using HMMs)

16. 6-thioxanthine 5'-monophosphate:L-glutamine amido-ligase (AMP-forming) (reversible), EC 6.3.5.2
   Diphosphate + AMP + L-Glutamate + 6-Thioguanosine monophosphate + 0.644109 prot_AKU26971.1 → H2O + ATP + L-Glutamine + 6-Thioxanthine 5'-monophosphate  (cytosol)
   Genes: IB49_11635
   Note: Included by getKEGGModelForOrganism (using HMMs)

17. 6-thioxanthine 5'-monophosphate:L-glutamine amido-ligase (AMP-forming), EC 6.3.5.2
   H2O + ATP + L-Glutamine + 6-Thioxanthine 5'-monophosphate + 0.430191 prot_AKU26971.1 → Diphosphate + AMP + L-Glutamate + 6-Thioguanosine monophosphate  (cytosol)
   Genes: IB49_11635
   Note: Included by getKEGGModelForOrganism (using HMMs)

18. 6-thioguanosine monophosphate:diphosphate phospho-D-ribosyltransferase (reversible), EC 2.4.2.8
   Diphosphate + 6-Thioguanosine monophosphate + 0.0141843 prot_AKU26808.1 → 3 H+ + 5-Phospho-alpha-D-ribose 1-diphosphate + Thioguanine  (cytosol)
   Genes: IB49_10525
   Note: Included by getKEGGModelForOrganism (using HMMs)

19. 6-thioinosine 5'-monophosphate:NAD+ oxidoreductase (reversible), EC 1.1.1.205
   NADH + H+ + 6-Thioxanthine 5'-monophosphate + 0.38841 prot_AKU26759.1 → H2O + NAD+ + 6-Thioinosine-5'-monophosphate  (cytosol)
   Genes: IB49_10215
   Note: Included by getKEGGModelForOrganism (using HMMs)

20. 6-thioinosine 5'-monophosphate:NAD+ oxidoreductase, EC 1.1.1.205
   H2O + NAD+ + 6-Thioinosine-5'-monophosphate + 0.460148 prot_AKU26759.1 → NADH + H+ + 6-Thioxanthine 5'-monophosphate  (cytosol)
   Genes: IB49_10215
   Note: Included by getKEGGModelForOrganism (using HMMs)

Genes: IB49_04245, IB49_03360, IB49_04610, IB49_09450, IB49_10525, IB49_10215, IB49_11635, IB49_02820